bin_023 (David-Lee86/min-com-choc): L-aspartate degradation III (anaerobic)
Organism: an organism or community that the file does not name
3 reactions and 3 genes.

1. aspartate:succinate antiport (TRANS-RXN-106A)
   succinate [cytosol] + L-aspartate [extracellular] <=> L-aspartate [cytosol] + succinate [extracellular]

2. L-Aspartate ammonia-lyase (ASPARTASE-RXN)
   L-aspartate <=> ammonium + fumarate  (cytosol)
   Genes: (bin_023_contig76_11718_13154_-) or (bin_023_contig69_60100_61536_-)

3. L-Glutamate:ammonia ligase (ADP-forming) (GLUTAMINESYN-RXN)
   ammonium + L-glutamate + ATP => H+ + L-glutamine + ADP + phosphate  (cytosol)
   Genes: bin_023_contig61_7905_9215_-

Genes: bin_023_contig76_11718_13154_-, bin_023_contig69_60100_61536_-, bin_023_contig61_7905_9215_-